Cardiolipin Biosynthesis CL(12:0/a-15:0/i-21:0/25:0) (SMP0266763)

Organism: Mus musculus
Category: Metabolite Pathway / Metabolic

Description:
Cardiolipin (CL) is an important component of the inner mitochondrial membrane where it constitutes about 20% of the total lipid composition. It is essential for the optimal function of numerous enzymes that are involved in mitochondrial energy metabolism (Wikipedia). Cardiolipin biosynthesis occurs mainly in the mitochondria, but there also exists an alternative synthesis route for CDP-diacylglycerol that takes place in the endoplasmic reticulum. This second route may supplement this pathway. All membrane-localized enzymes are coloured dark green in the image. First, dihydroxyacetone phosphate (or glycerone phosphate) from glycolysis is used by the cytosolic enzyme glycerol-3-phosphate dehydrogenase [NAD(+)] to synthesize sn-glycerol 3-phosphate. Second, the mitochondrial outer membrane enzyme glycerol-3-phosphate acyltransferase esterifies an acyl-group to the sn-1 position of sn-glycerol 3-phosphate to form 1-acyl-sn-glycerol 3-phosphate (lysophosphatidic acid or LPA). Third, the enzyme 1-acyl-sn-glycerol-3-phosphate acyltransferase converts LPA into phosphatidic acid (PA or 1,2-diacyl-sn-glycerol 3-phosphate) by esterifying an acyl-group to the sn-2 position of the glycerol backbone. PA is then transferred to the inner mitochondrial membrane to continue cardiolipin synthesis. Fourth, magnesium-dependent phosphatidate cytidylyltransferase catalyzes the conversion of PA into CDP-diacylglycerol. Fifth, CDP-diacylglycerol--glycerol-3-phosphate 3-phosphatidyltransferase synthesizes phosphatidylglycerophosphate (PGP). Sixth, phosphatidylglycerophosphatase and protein-tyrosine phosphatase dephosphorylates PGP to form phosphatidylglycerol (PG). Last, cardiolipin synthase catalyzes the synthesis of cardiolipin by transferring a phosphatidyl group from a second CDP-diacylglycerol to PG. It requires a divalent metal cation cofactor.

References:
PMID 3027100, PMID 3755721, PMID 3015943, PMID 1721057, PMID 16682971, PMID 16141072